pyridoxal 5'-phosphate salvage I in an organism or community that the file does not name
Subsystem of C_beijerinckii_13821 (DriesClose/Validation-PaRMMoSaHN), a genome-scale metabolic model of an organism or community that the file does not name. It holds 3 reactions and 1 gene.

1. ATP:pyridoxal 5'-phosphotransferase (rxn00124_c0), EC 2.7.1.35
   ATP + Pyridoxal -> H+ + ADP + Pyridoxal phosphate  (cytosol)
   Genes: EGBHEG_08880

2. ATP:pyridoxine 5'-phosphotransferase (rxn01396_c0), EC 2.7.1.35
   ATP + Pyridoxol -> H+ + ADP + Pyridoxine phosphate  (cytosol)
   Genes: EGBHEG_08880

3. ATP:pyridoxal 5'-phosphotransferase (rxn01807_c0), EC 2.7.1.35
   ATP + PM -> H+ + ADP + Pyridoxamine phosphate  (cytosol)
   Genes: EGBHEG_08880